Lysine biosynthesis in Ehrlichia chaffeensis str. Jax
Subsystem of 1249652.3 (emmamglass/PATHGENN), a genome-scale metabolic model of Ehrlichia chaffeensis str. Jax. It holds 8 reactions and 9 genes.
The model file names no subsystems; reactions are grouped by the subsystem or pathway that their identifiers have in BiGG, VMH, KEGG or MetaCyc, so a group may be only a fragment of its pathway.
Identifiers like halk:CUU95_12670 are KEGG genes, often of other species, which seem to stand in for this genome's matching genes.

reaction | equation | compartment | EC | gene rule | PMID
rxn13914_c: UDP-N-acetylmuramoyl-L-alanyl-D-glutamyl-meso-2,6-diaminopimeloyl-D-alanyl-D-alanine synthetase | Ala-Ala + UDP-N-acetylmuramoyl-L-alanyl-D-gamma-glutamyl-meso-2-6-diaminopimelate + ATP <=> UDP-N-acetylmuramoyl-L-alanyl-D-glutamyl-6-carboxy-L-lysyl-D-alanyl- D-alanine + ADP + Phosphate + H+ | cytosol | 6.3.2.10, 6.3.2.15 | halk:CUU95_12670 or net:Neut_0908 or hmo:HM1_1592 | -
rxn27816_c: (S)-2,3,4,5-tetrahydropyridine-2,6-dicarboxylate:NAD(P)+ oxidoreductase | tetrahydrodipicolinate + NAD <=> Dihydrodipicolinate + NADH + H+ | cytosol | 1.3.1.26 | ech:ECH_0443 | -
rxn27815_c: (S)-2,3,4,5-tetrahydropyridine-2,6-dicarboxylate:NAD(P)+ oxidoreductase | NADP + tetrahydrodipicolinate <=> NADPH + H+ + Dihydrodipicolinate | cytosol | 1.3.1.26 | ech:ECH_0443 | -
rxn01973_c: N-Succinyl-LL-2,6-diaminoheptanedioate amidohydrolase | N-Succinyl-L-2,6-diaminopimelate + H2O <=> LL-2,6-Diaminopimelate + Succinate | cytosol | 3.5.1.18 | ech:ECH_0144 | -
rxn27789_c: DAPE | LL-2,6-Diaminopimelate <=> meso-2,6-Diaminopimelate | cytosol | 5.1.1.7 | echa:ECHHL_1007 | -
rxn27788_c: DAP-decarboxylase | meso-2,6-Diaminopimelate + H+ => L-Lysine + CO2 | cytosol | 4.1.1.20 | echj:ECHJAX_0636 | -
rxn03031_c: Succinyl-Coa:2,3,4,5-Tetrahydropyridine-2,6-Dicarboxylate N-Succinyltransferase | H2O + Succinyl-CoA + tetrahydrodipicolinate <=> N-Succinyl-L-2-amino-6-oxopimelate + CoA | cytosol | 2.3.1.117 | ech:ECH_0058 | -
rxn03087_c: N-Succinyl-L-2,6-Diaminoheptanedioate:2-Oxoglutarate Amino-Transferase | 2-Oxoglutarate + N-Succinyl-L-2,6-diaminopimelate <=> L-Glutamate + N-Succinyl-L-2-amino-6-oxopimelate | cytosol | 2.6.1.17 | ech:ECH_0886 | -